Lactobacillus backii strain L101 (Tjmoutinho/Lactobacillus): Vitamin B6 metabolism
Organism: Loigolactobacillus backii
7 reactions and 6 genes.
The model file names no subsystems; reactions are grouped by the subsystem or pathway that their identifiers have in BiGG, VMH, KEGG or MetaCyc, so a group may be only a fragment of its pathway.

reaction | equation | compartment | EC | gene rule | PMID
D-erythrose 4-phosphate:NAD+ oxidoreductase | H2O + NAD + D-Erythrose4-phosphate -> NADH + 2 H+ + 4-Phosphoerythronate | cytosol | 1.2.1.72 | 375175__SBML_DOT&SBML_DOT__peg_._163 | -
ATP:pyridoxal 5'-phosphotransferase | ATP + Pyridoxal <-> ADP + Pyridoxal phosphate + H+ | cytosol | 2.7.1.35 | 375175__SBML_DOT&SBML_DOT__peg_._2375 or (375175__SBML_DOT&SBML_DOT__peg_._1482 or 375175__SBML_DOT&SBML_DOT__peg_._804) | -
O-Phospho-4-hydroxy-L-threonine phospho-lyase (adding water) | H2O + 4-(Phosphonooxy)-threonine -> Phosphate + 4-Hydroxy-L-threonine | cytosol | 4.2.3.1 | 375175__SBML_DOT&SBML_DOT__peg_._2097 | -
ATP:pyridoxine 5'-phosphotransferase | ATP + Pyridoxol <-> ADP + H+ + Pyridoxine phosphate | cytosol | 2.7.1.-, 2.7.1.35 | 375175__SBML_DOT&SBML_DOT__peg_._2375 or (375175__SBML_DOT&SBML_DOT__peg_._1482 or 375175__SBML_DOT&SBML_DOT__peg_._804) | -
ATP:pyridoxal 5'-phosphotransferase | ATP + PM <-> ADP + H+ + Pyridoxamine phosphate | cytosol | 2.7.1.35 | 375175__SBML_DOT&SBML_DOT__peg_._2375 or (375175__SBML_DOT&SBML_DOT__peg_._1482 or 375175__SBML_DOT&SBML_DOT__peg_._804) | -
O-Phospho-4-hydroxy-L-threonine:2-oxoglutarate aminotransferase | 2-Oxoglutarate + 4-(Phosphonooxy)-threonine <-> L-Glutamate + 2-Oxo-3-hydroxy-4-phosphobutanoate | cytosol | 2.6.1.52 | 375175__SBML_DOT&SBML_DOT__peg_._2234 | -
Pyridoxal 5-phosphate synthase | L-Glutamine + Glyceraldehyde3-phosphate + D-Ribulose5-phosphate -> 3 H2O + Phosphate + Pyridoxal phosphate + L-Glutamate + H+ | cytosol | - | - | -